One subsystem of EMBL GEMs Roseburia faecis 2789STDY5608863, a genome-scale metabolic model of Roseburia faecis 2789STDY5608863: 30 reactions and 12 genes.
The model file names no subsystems; reactions are grouped by the subsystem or pathway that their identifiers have in BiGG, VMH, KEGG or MetaCyc, so a group may be only a fragment of its pathway.

- Acetoacetate [extracellular space] + H+ [extracellular space] <=> Acetoacetate [cytosol] + H+ [cytosol]. Acetoacetate transport via proton symport, no gene assigned.
- Acetaldehyde [extracellular space] <=> Acetaldehyde [cytosol]. Acetaldehyde reversible transport, spontaneous (no gene).
- L-Alanine [extracellular space] + H+ [extracellular space] <=> L-Alanine [cytosol] + H+ [cytosol]. L alanine reversible transport via proton symport, encoded by WP_055263648.1.
- L-Alanine [extracellular space] + Sodium [extracellular space] => L-Alanine [cytosol] + Sodium [cytosol]. Alanine-Sodium symporter, encoded by WP_022044948.1 or WP_055263648.1.
- D Arabinose [extracellular space] <=> D Arabinose [cytosol]. D arabinose reversible transport, no gene assigned.
- L-Arginine [extracellular space] + H+ [extracellular space] => L-Arginine [cytosol] + H+ [cytosol]. L arganine reversible transport via proton symport, encoded by WP_055260640.1.
- Benzoate [extracellular space] <=> Benzoate [cytosol]. Benzoate transport (diffusion), spontaneous (no gene).
- 1,5-Diaminopentane [cytosol] + H+ [extracellular space] + L-Lysine [extracellular space] => H+ [cytosol] + L-Lysine [cytosol] + 1,5-Diaminopentane [extracellular space]. Lysine/Cadaverine antiporter, no gene assigned.
- CO2 [extracellular space] <=> CO2 [cytosol]. CO2 transporter via diffusion, spontaneous (no gene).
- ATP [cytosol] + H2O [cytosol] + Meso-2,6-Diaminoheptanedioate [extracellular space] => Meso-2,6-Diaminoheptanedioate [cytosol] + ADP [cytosol] + H+ [cytosol] + Phosphate [cytosol]. M-diaminopimelic acid ABC transport, no gene assigned.
- Deoxycytidine [extracellular space] + H+ [extracellular space] => Deoxycytidine [cytosol] + H+ [cytosol]. Deoxycytidine transport in via proton symport, no gene assigned.
- H+ [extracellular space] + D-Lactate [extracellular space] <=> H+ [cytosol] + D-Lactate [cytosol]. D lactate transport via proton symport, no gene assigned.
- Glycolate [extracellular space] + H+ [extracellular space] <=> Glycolate [cytosol] + H+ [cytosol]. Glycolate transport via proton symport, reversible, no gene assigned.
- Glycine [extracellular space] + H+ [extracellular space] <=> Glycine [cytosol] + H+ [cytosol]. Glycine reversible transport via proton symport, encoded by WP_055263648.1.
- Guanine [extracellular space] + H+ [extracellular space] => Guanine [cytosol] + H+ [cytosol]. Guanine reversible transport via proton symport, encoded by WP_055263363.1.
- H2O [extracellular space] <=> H2O [cytosol]. H2O transport via diffusion, spontaneous (no gene).
- Hydrogen sulfide [extracellular space] <=> Hydrogen sulfide [cytosol]. H2St, spontaneous (no gene).
- H+ [extracellular space] + Hypoxanthine [extracellular space] => H+ [cytosol] + Hypoxanthine [cytosol]. Hypoxanthine reversible transport via proton symport, encoded by WP_055263363.1.
- H+ [extracellular space] + Potassium [extracellular space] => H+ [cytosol] + Potassium [cytosol]. Potassium reversible transport  via proton symport, encoded by WP_055263365.1 or WP_055264175.1.
- H+ [extracellular space] + Lactose [extracellular space] <=> H+ [cytosol] + Lactose [cytosol]. Lactose transport via proton symport, no gene assigned.
- H+ [extracellular space] + Melibiose [extracellular space] => H+ [cytosol] + Melibiose [cytosol]. Melibiose transport in via symport, encoded by ACIRUI_RS08940.
- Sodium [cytosol] + H+ [extracellular space] => H+ [cytosol] + Sodium [extracellular space]. Sodium proton antiporter  HNA is 11, encoded by ACIRUI_RS00570.
- Ammonium [extracellular space] <=> Ammonium [cytosol]. Ammonia reversible transport, encoded by ACIRUI_RS00345 or WP_055262302.1 (can also be spontaneous).
- O2 [extracellular space] <=> O2 [cytosol]. O2 transport  diffusion, spontaneous (no gene).
- H+ [extracellular space] + L-Proline [extracellular space] <=> H+ [cytosol] + L-Proline [cytosol]. L proline reversible transport via proton symport, encoded by WP_055262492.1.
- Sodium [extracellular space] + L-Proline [extracellular space] => Sodium [cytosol] + L-Proline [cytosol]. Na+/Proline-L symporter, encoded by WP_055262492.1.
- Ornithine [cytosol] + Putrescine [extracellular space] <=> Putrescine [cytosol] + Ornithine [extracellular space]. Putrescine/ornithine antiporter, encoded by WP_055260640.1.
- Spermidine [cytosol] + H+ [extracellular space] => H+ [cytosol] + Spermidine [extracellular space]. Spermidine transport out via proton antiport, no gene assigned.
- Uracil [extracellular space] <=> Uracil [cytosol]. Uracil transport via facilated diffusion, encoded by ACIRUI_RS15335.
- Urea [extracellular space] <=> Urea [cytosol]. Urea transport via facilitate diffusion, no gene assigned.

Genes: WP_055263648.1, WP_022044948.1, WP_055260640.1, WP_055263363.1, WP_055263365.1, WP_055264175.1, ACIRUI_RS08940, ACIRUI_RS00570, ACIRUI_RS00345, WP_055262302.1, WP_055262492.1, ACIRUI_RS15335

Subsystem: Transport, extracellular